Biosynthesis of ansamycins in Bacillus cereus FRI-35
Subsystem of Path2Models BMID000000142360, a genome-scale metabolic model of Bacillus cereus FRI-35. It holds 1 reaction and 2 genes.
The model assigns no subsystems; reactions are grouped by the KEGG pathway of their KEGG reaction, so a group may be only a fragment of its pathway. Arrows are two-way because the pipeline did not curate directions.

1. sedoheptulose-7-phosphate:D-glyceraldehyde-3-phosphate glycolaldehydetransferase, EC 2.2.1.-, 2.2.1.1
   sedoheptulose 7-phosphate(2-) + 1-deoxy-1-imino-D-erythrose 4-phosphate <-> 3-amino-3-deoxy-D-fructose 6-phosphate + D-ribose 5-phosphate  (intracellular)
   Genes: BCK_16785 or BCK_18230
   KEGG R06590

Genes: BCK_16785, BCK_18230